A KEGG organism pathway
Organism: Bifidobacterium longum subsp. longum GT15 (Prokaryotes > Bacteria > Actinomycetota > Bifidobacterium)
Projected from a reference pathway through KEGG orthologs, so not all of it need apply to this organism.
Only part of this genome's gene assignments is listed here.

Reactions
  di-trans,poly-cis-Undecaprenyl diphosphate => di-trans,poly-cis-Undecaprenyl phosphate. di-trans,poly-cis-Undecaprenyl diphosphate + H2O <=> di-trans,poly-cis-Undecaprenyl phosphate + Orthophosphate (R05627, EC 3.6.1.27). Catalysed by undecaprenyl-diphosphatase: BLGT_05550.
  UDP-N-acetyl-D-glucosamine + di-trans,poly-cis-Undecaprenyl phosphate => N-Acetyl-alpha-D-glucosaminyl-diphospho-ditrans,octacis-undecaprenol. UDP-N-acetyl-D-glucosamine + di-trans,poly-cis-Undecaprenyl phosphate <=> N-Acetyl-alpha-D-glucosaminyl-diphospho-ditrans,octacis-undecaprenol + UMP (R12859, EC 2.7.8.33). Catalysed by UDP-GlcNAc:undecaprenyl-phosphate/decaprenyl-phosphate GlcNAc-1-phosphate transferase: BLGT_08195.
  UDP-D-glucose + 1,2-Diacyl-sn-glycerol => alpha-Glc-DAG. UDP-D-glucose + 1,2-Diacyl-sn-glycerol <=> UDP + alpha-Glc-DAG (R12902, EC 2.4.1.337). Catalysed by 1,2-diacylglycerol 3-alpha-glucosyltransferase: BLGT_03450.

The pathway described above: Teichoic acid biosynthesis - Bifidobacterium longum subsp. longum GT15
KEGG pathway blz00552
Class: Metabolism > Glycan biosynthesis and metabolism
